modelKMX_PHO (edkerk/pcSecYeastSpecies): Reactions with no subsystem (part 63 of 106)
Organism: an organism or community that the file does not name
17128 reactions and 738 genes.

14169. KLMA_60425 folding into c
   KLMA 60425 peptide → KLMA 60425 folding  (cytoplasm)

14170. KLMA_60425 Misfolding
   KLMA 60425 folding → KLMA 60425 misfolding  (cytoplasm)

14171. KLMA_60425 Misfolding
   KLMA 60425 misfolding → KLMA 60425 subunit  (cytoplasm)

14172. r_KLMA_60425_subunit_degradation
   466 ATP + 466 H2O + KLMA 60425 subunit → 466 H+ + 466 ADP + 466 phosphate + 23 L-glycine + 25 L-serine + 24 L-glutamate + 10 L-glutamine + 20 L-aspartate + 26 L-alanine + 20 L-asparagine + 10 L-arginine + 28 L-threonine + L-cysteine + 3 L-tryptophan + 3 L-methionine + 30 L-leucine + 24 L-valine + 17 L-isoleucine + 31 L-lysine + 19 L-proline + 11 L-histidine + 22 L-phenylalanine + 13 L-tyrosine  (cytoplasm)

14173. KLMA_60426 signal peptide recognition
   KLMA 60426 peptide → KLMA 60426 translocate 1  (cytoplasm)

14174. KLMA_60426 signal peptide recognition
   KLMA 60426 translocate 1 → KLMA 60426 translocate 2  (cytoplasm)

14175. Biding of KLMA_60426-SRPC-SRC to the translocator SEC61C SRCPC and SRC dissociation
   2 H2O + 2 GTP + KLMA 60426 translocate 2 → H+ + 2 phosphate + 2 GDP + KLMA 60426 translocate 3  (cytoplasm)

14176. Biding of KLMA_60426-SRPC-SRC to the translocator SEC61C alternative SRCPC and SRC dissociation
   2 H2O + 2 GTP + KLMA 60426 translocate 2 → H+ + 2 phosphate + 2 GDP + KLMA 60426 translocate 3  (cytoplasm)

14177. KLMA_60427 folding into c
   KLMA 60427 peptide → KLMA 60427 folding  (cytoplasm)

14178. KLMA_60427 Misfolding
   KLMA 60427 folding → KLMA 60427 misfolding  (cytoplasm)

14179. KLMA_60427 Misfolding
   KLMA 60427 misfolding → KLMA 60427 subunit  (cytoplasm)

14180. r_KLMA_60427_subunit_degradation
   518 ATP + 518 H2O + KLMA 60427 subunit → 518 H+ + 518 ADP + 518 phosphate + 32 L-glycine + 32 L-serine + 26 L-glutamate + 17 L-glutamine + 21 L-aspartate + 40 L-alanine + 17 L-asparagine + 10 L-arginine + 17 L-threonine + 5 L-cysteine + 2 L-tryptophan + 5 L-methionine + 33 L-leucine + 28 L-valine + 26 L-isoleucine + 34 L-lysine + 15 L-proline + 9 L-histidine + 19 L-phenylalanine + 12 L-tyrosine  (cytoplasm)

14181. KLMA_60434 folding into c
   KLMA 60434 peptide → KLMA 60434 folding  (cytoplasm)

14182. KLMA_60434 Misfolding
   KLMA 60434 folding → KLMA 60434 misfolding  (cytoplasm)

14183. KLMA_60434 Misfolding
   KLMA 60434 misfolding → KLMA 60434 subunit  (cytoplasm)

14184. r_KLMA_60434_subunit_degradation
   371 ATP + 371 H2O + KLMA 60434 subunit → 371 H+ + 371 ADP + 371 phosphate + 27 L-glycine + 22 L-serine + 28 L-glutamate + 5 L-glutamine + 2 L-aspartate + 33 L-alanine + 8 L-asparagine + 7 L-arginine + 17 L-threonine + 6 L-cysteine + 11 L-methionine + 24 L-leucine + 28 L-valine + 18 L-isoleucine + 23 L-lysine + 13 L-proline + 3 L-histidine + 5 L-phenylalanine + 7 L-tyrosine  (cytoplasm)

14185. KLMA_60439 folding into c
   KLMA 60439 peptide → KLMA 60439 folding  (cytoplasm)

14186. KLMA_60439 Misfolding
   KLMA 60439 folding → KLMA 60439 misfolding  (cytoplasm)

14187. KLMA_60439 Misfolding
   KLMA 60439 misfolding → KLMA 60439 subunit  (cytoplasm)

14188. r_KLMA_60439_subunit_degradation
   1118 ATP + 1118 H2O + KLMA 60439 subunit → 1118 H+ + 1118 ADP + 1118 phosphate + 41 L-glycine + 93 L-serine + 52 L-glutamate + 35 L-glutamine + 51 L-aspartate + 53 L-alanine + 48 L-asparagine + 38 L-arginine + 50 L-threonine + 11 L-cysteine + 8 L-tryptophan + 12 L-methionine + 84 L-leucine + 41 L-valine + 53 L-isoleucine + 58 L-lysine + 36 L-proline + 26 L-histidine + 43 L-phenylalanine + 28 L-tyrosine  (cytoplasm)

14189. KLMA_60442 folding into c
   KLMA 60442 peptide → KLMA 60442 folding  (cytoplasm)

14190. KLMA_60442 Misfolding
   KLMA 60442 folding → KLMA 60442 misfolding  (cytoplasm)

14191. KLMA_60442 Misfolding
   KLMA 60442 misfolding → KLMA 60442 subunit  (cytoplasm)

14192. r_KLMA_60442_subunit_degradation
   681 ATP + 681 H2O + KLMA 60442 subunit → 681 H+ + 681 ADP + 681 phosphate + 41 L-glycine + 29 L-serine + 39 L-glutamate + 20 L-glutamine + 34 L-aspartate + 37 L-alanine + 21 L-asparagine + 25 L-arginine + 24 L-threonine + 8 L-cysteine + 2 L-tryptophan + 10 L-methionine + 43 L-leucine + 39 L-valine + 48 L-isoleucine + 40 L-lysine + 30 L-proline + 10 L-histidine + 16 L-phenylalanine + 9 L-tyrosine  (cytoplasm)

14193. KLMA_60445 folding into c
   KLMA 60445 peptide → KLMA 60445 folding  (cytoplasm)

14194. KLMA_60445 Misfolding
   KLMA 60445 folding → KLMA 60445 misfolding  (cytoplasm)

14195. KLMA_60445 Misfolding
   KLMA 60445 misfolding → KLMA 60445 subunit  (cytoplasm)

14196. r_KLMA_60445_subunit_degradation
   603 ATP + 603 H2O + KLMA 60445 subunit → 603 H+ + 603 ADP + 603 phosphate + 33 L-glycine + 35 L-serine + 25 L-glutamate + 11 L-glutamine + 32 L-aspartate + 38 L-alanine + 23 L-asparagine + 16 L-arginine + 29 L-threonine + 7 L-cysteine + 3 L-tryptophan + 7 L-methionine + 38 L-leucine + 36 L-valine + 24 L-isoleucine + 35 L-lysine + 21 L-proline + 8 L-histidine + 18 L-phenylalanine + 26 L-tyrosine  (cytoplasm)

14197. KLMA_60451 folding into c
   KLMA 60451 peptide → KLMA 60451 folding  (cytoplasm)

14198. KLMA_60451 Misfolding
   KLMA 60451 folding → KLMA 60451 misfolding  (cytoplasm)

14199. KLMA_60451 Misfolding
   KLMA 60451 misfolding → KLMA 60451 subunit  (cytoplasm)

14200. r_KLMA_60451_subunit_degradation
   340 ATP + 340 H2O + KLMA 60451 subunit → 340 H+ + 340 ADP + 340 phosphate + 12 L-glycine + 19 L-serine + 22 L-glutamate + 9 L-glutamine + 14 L-aspartate + 17 L-alanine + 13 L-asparagine + 10 L-arginine + 18 L-threonine + 2 L-cysteine + 3 L-tryptophan + 8 L-methionine + 24 L-leucine + 18 L-valine + 16 L-isoleucine + 24 L-lysine + 14 L-proline + 6 L-histidine + 10 L-phenylalanine + 4 L-tyrosine  (cytoplasm)

14201. KLMA_60452 folding into c
   KLMA 60452 peptide → KLMA 60452 folding  (cytoplasm)

14202. KLMA_60452 Misfolding
   KLMA 60452 folding → KLMA 60452 misfolding  (cytoplasm)

14203. KLMA_60452 Misfolding
   KLMA 60452 misfolding → KLMA 60452 subunit  (cytoplasm)

14204. r_KLMA_60452_subunit_degradation
   456 ATP + 456 H2O + KLMA 60452 subunit → 456 H+ + 456 ADP + 456 phosphate + 32 L-glycine + 30 L-serine + 23 L-glutamate + 10 L-glutamine + 19 L-aspartate + 25 L-alanine + 20 L-asparagine + 17 L-arginine + 17 L-threonine + 5 L-cysteine + 2 L-tryptophan + 9 L-methionine + 35 L-leucine + 23 L-valine + 23 L-isoleucine + 19 L-lysine + 10 L-proline + 7 L-histidine + 14 L-phenylalanine + 12 L-tyrosine  (cytoplasm)

14205. KLMA_60455 signal peptide recognition
   KLMA 60455 peptide → KLMA 60455 translocate 1  (cytoplasm)

14206. KLMA_60455 signal peptide recognition
   KLMA 60455 translocate 1 → KLMA 60455 translocate 2  (cytoplasm)

14207. Biding of KLMA_60455-SRPC-SRC to the translocator SEC61C SRCPC and SRC dissociation
   2 H2O + 2 GTP + KLMA 60455 translocate 2 → H+ + 2 phosphate + 2 GDP + KLMA 60455 translocate 3  (cytoplasm)

14208. Biding of KLMA_60455-SRPC-SRC to the translocator SEC61C alternative SRCPC and SRC dissociation
   2 H2O + 2 GTP + KLMA 60455 translocate 2 → H+ + 2 phosphate + 2 GDP + KLMA 60455 translocate 3  (cytoplasm)

14209. KLMA_60457 signal peptide recognition
   KLMA 60457 peptide → KLMA 60457 translocate 1  (cytoplasm)

14210. KLMA_60457 signal peptide recognition
   KLMA 60457 translocate 1 → KLMA 60457 translocate 2  (cytoplasm)

14211. Biding of KLMA_60457-SRPC-SRC to the translocator SEC61C SRCPC and SRC dissociation
   2 H2O + 2 GTP + KLMA 60457 translocate 2 → H+ + 2 phosphate + 2 GDP + KLMA 60457 translocate 3  (cytoplasm)

14212. Biding of KLMA_60457-SRPC-SRC to the translocator SEC61C alternative SRCPC and SRC dissociation
   2 H2O + 2 GTP + KLMA 60457 translocate 2 → H+ + 2 phosphate + 2 GDP + KLMA 60457 translocate 3  (cytoplasm)

14213. KLMA_60461 folding into c
   KLMA 60461 peptide → KLMA 60461 folding  (cytoplasm)

14214. KLMA_60461 Misfolding
   KLMA 60461 folding → KLMA 60461 misfolding  (cytoplasm)

14215. KLMA_60461 Misfolding
   KLMA 60461 misfolding → KLMA 60461 subunit  (cytoplasm)

14216. r_KLMA_60461_subunit_degradation
   1219 ATP + 1219 H2O + KLMA 60461 subunit → 1219 H+ + 1219 ADP + 1219 phosphate + 71 L-glycine + 77 L-serine + 51 L-glutamate + 33 L-glutamine + 54 L-aspartate + 92 L-alanine + 37 L-asparagine + 45 L-arginine + 64 L-threonine + 12 L-cysteine + 10 L-tryptophan + 19 L-methionine + 72 L-leucine + 72 L-valine + 64 L-isoleucine + 54 L-lysine + 32 L-proline + 20 L-histidine + 29 L-phenylalanine + 31 L-tyrosine  (cytoplasm)

14217. KLMA_60464 folding into c
   KLMA 60464 peptide → KLMA 60464 folding  (cytoplasm)

14218. KLMA_60464 Misfolding
   KLMA 60464 folding → KLMA 60464 misfolding  (cytoplasm)

14219. KLMA_60464 Misfolding
   KLMA 60464 misfolding → KLMA 60464 subunit  (cytoplasm)

14220. r_KLMA_60464_subunit_degradation
   595 ATP + 595 H2O + KLMA 60464 subunit → 595 H+ + 595 ADP + 595 phosphate + 19 L-glycine + 34 L-serine + 18 L-glutamate + 18 L-glutamine + 38 L-aspartate + 27 L-alanine + 20 L-asparagine + 21 L-arginine + 25 L-threonine + 8 L-cysteine + 4 L-tryptophan + 8 L-methionine + 47 L-leucine + 33 L-valine + 47 L-isoleucine + 31 L-lysine + 20 L-proline + 10 L-histidine + 16 L-phenylalanine + 15 L-tyrosine  (cytoplasm)

14221. KLMA_60465_Post_translation_PSTA_sec_RAC_complex
   KLMA 60465 peptide → KLMA 60465 translocate 1  (cytoplasm)

14222. KLMA_60465_Post_translation_PSTA_sec_Ssa1_Ydj1_Snl1_complex
   ATP + H2O + KLMA 60465 translocate 1 → H+ + ADP + phosphate + KLMA 60465 translocate 2  (cytoplasm)

14223. KLMA_60465_Post_translation_PSTA_sec_SEC61SEC63C_complex
   KLMA 60465 translocate 2 → KLMA 60465 translocate 3  (cytoplasm)

14224. KLMA_60469 folding into c
   KLMA 60469 peptide → KLMA 60469 folding  (cytoplasm)

14225. KLMA_60469 Misfolding
   KLMA 60469 folding → KLMA 60469 misfolding  (cytoplasm)

14226. KLMA_60469 Misfolding
   KLMA 60469 misfolding → KLMA 60469 subunit  (cytoplasm)

14227. r_KLMA_60469_subunit_degradation
   2901 ATP + 2901 H2O + KLMA 60469 subunit → 2901 H+ + 2901 ADP + 2901 phosphate + 146 L-glycine + 158 L-serine + 175 L-glutamate + 90 L-glutamine + 121 L-aspartate + 167 L-alanine + 100 L-asparagine + 124 L-arginine + 110 L-threonine + 11 L-cysteine + 25 L-tryptophan + 44 L-methionine + 209 L-leucine + 152 L-valine + 155 L-isoleucine + 134 L-lysine + 107 L-proline + 47 L-histidine + 85 L-phenylalanine + 73 L-tyrosine  (cytoplasm)

14228. KLMA_60476 folding into c
   KLMA 60476 peptide → KLMA 60476 folding  (cytoplasm)

14229. KLMA_60476 Misfolding
   KLMA 60476 folding → KLMA 60476 misfolding  (cytoplasm)

14230. KLMA_60476 Misfolding
   KLMA 60476 misfolding → KLMA 60476 subunit  (cytoplasm)

14231. r_KLMA_60476_subunit_degradation
   965 ATP + 965 H2O + KLMA 60476 subunit → 965 H+ + 965 ADP + 965 phosphate + 46 L-glycine + 35 L-serine + 71 L-glutamate + 31 L-glutamine + 44 L-aspartate + 47 L-alanine + 31 L-asparagine + 37 L-arginine + 30 L-threonine + 14 L-cysteine + 13 L-tryptophan + 20 L-methionine + 62 L-leucine + 42 L-valine + 35 L-isoleucine + 69 L-lysine + 33 L-proline + 17 L-histidine + 43 L-phenylalanine + 24 L-tyrosine  (cytoplasm)

14232. KLMA_60481 folding into c
   KLMA 60481 peptide → KLMA 60481 folding  (cytoplasm)

14233. KLMA_60481 Misfolding
   KLMA 60481 folding → KLMA 60481 misfolding  (cytoplasm)

14234. KLMA_60481 Misfolding
   KLMA 60481 misfolding → KLMA 60481 subunit  (cytoplasm)

14235. r_KLMA_60481_subunit_degradation
   403 ATP + 403 H2O + KLMA 60481 subunit → 403 H+ + 403 ADP + 403 phosphate + 12 L-glycine + 17 L-serine + 27 L-glutamate + 17 L-glutamine + 19 L-aspartate + 20 L-alanine + 11 L-asparagine + 4 L-arginine + 23 L-threonine + 4 L-tryptophan + 2 L-methionine + 33 L-leucine + 19 L-valine + 20 L-isoleucine + 35 L-lysine + 15 L-proline + 4 L-histidine + 15 L-phenylalanine + 14 L-tyrosine  (cytoplasm)

14236. KLMA_60506_Post_translation_PSTA_sec_RAC_complex
   KLMA 60506 peptide → KLMA 60506 translocate 1  (cytoplasm)

14237. KLMA_60506_Post_translation_PSTA_sec_Ssa1_Ydj1_Snl1_complex
   ATP + H2O + KLMA 60506 translocate 1 → H+ + ADP + phosphate + KLMA 60506 translocate 2  (cytoplasm)

14238. KLMA_60506_Post_translation_PSTA_sec_SEC61SEC63C_complex
   KLMA 60506 translocate 2 → KLMA 60506 translocate 3  (cytoplasm)

14239. KLMA_60507_Post_translation_PSTA_sec_RAC_complex
   KLMA 60507 peptide → KLMA 60507 translocate 1  (cytoplasm)

14240. KLMA_60507_Post_translation_PSTA_sec_Ssa1_Ydj1_Snl1_complex
   ATP + H2O + KLMA 60507 translocate 1 → H+ + ADP + phosphate + KLMA 60507 translocate 2  (cytoplasm)

14241. KLMA_60507_Post_translation_PSTA_sec_SEC61SEC63C_complex
   KLMA 60507 translocate 2 → KLMA 60507 translocate 3  (cytoplasm)

14242. KLMA_60514 folding into c
   KLMA 60514 peptide → KLMA 60514 folding  (cytoplasm)

14243. KLMA_60514 Misfolding
   KLMA 60514 folding → KLMA 60514 misfolding  (cytoplasm)

14244. KLMA_60514 Misfolding
   KLMA 60514 misfolding → KLMA 60514 subunit  (cytoplasm)

14245. r_KLMA_60514_subunit_degradation
   895 ATP + 895 H2O + KLMA 60514 subunit → 895 H+ + 895 ADP + 895 phosphate + 55 L-glycine + 47 L-serine + 35 L-glutamate + 14 L-glutamine + 43 L-aspartate + 49 L-alanine + 40 L-asparagine + 19 L-arginine + 37 L-threonine + 7 L-cysteine + 6 L-tryptophan + 11 L-methionine + 69 L-leucine + 53 L-valine + 38 L-isoleucine + 50 L-lysine + 39 L-proline + 17 L-histidine + 28 L-phenylalanine + 33 L-tyrosine  (cytoplasm)

14246. KLMA_60515 signal peptide recognition
   KLMA 60515 peptide → KLMA 60515 translocate 1  (cytoplasm)

14247. KLMA_60515 signal peptide recognition
   KLMA 60515 translocate 1 → KLMA 60515 translocate 2  (cytoplasm)

14248. Biding of KLMA_60515-SRPC-SRC to the translocator SEC61C SRCPC and SRC dissociation
   2 H2O + 2 GTP + KLMA 60515 translocate 2 → H+ + 2 phosphate + 2 GDP + KLMA 60515 translocate 3  (cytoplasm)

14249. Biding of KLMA_60515-SRPC-SRC to the translocator SEC61C alternative SRCPC and SRC dissociation
   2 H2O + 2 GTP + KLMA 60515 translocate 2 → H+ + 2 phosphate + 2 GDP + KLMA 60515 translocate 3  (cytoplasm)

14250. KLMA_60520 signal peptide recognition
   KLMA 60520 peptide → KLMA 60520 translocate 1  (cytoplasm)

14251. KLMA_60520 signal peptide recognition
   KLMA 60520 translocate 1 → KLMA 60520 translocate 2  (cytoplasm)

14252. Biding of KLMA_60520-SRPC-SRC to the translocator SEC61C SRCPC and SRC dissociation
   2 H2O + 2 GTP + KLMA 60520 translocate 2 → H+ + 2 phosphate + 2 GDP + KLMA 60520 translocate 3  (cytoplasm)

14253. Biding of KLMA_60520-SRPC-SRC to the translocator SEC61C alternative SRCPC and SRC dissociation
   2 H2O + 2 GTP + KLMA 60520 translocate 2 → H+ + 2 phosphate + 2 GDP + KLMA 60520 translocate 3  (cytoplasm)

14254. KLMA_60531_Post_translation_PSTA_sec_RAC_complex
   KLMA 60531 peptide → KLMA 60531 translocate 1  (cytoplasm)

14255. KLMA_60531_Post_translation_PSTA_sec_Ssa1_Ydj1_Snl1_complex
   ATP + H2O + KLMA 60531 translocate 1 → H+ + ADP + phosphate + KLMA 60531 translocate 2  (cytoplasm)

14256. KLMA_60531_Post_translation_PSTA_sec_SEC61SEC63C_complex
   KLMA 60531 translocate 2 → KLMA 60531 translocate 3  (cytoplasm)

14257. KLMA_60542_Post_translation_PSTA_sec_RAC_complex
   KLMA 60542 peptide → KLMA 60542 translocate 1  (cytoplasm)

14258. KLMA_60542_Post_translation_PSTA_sec_Ssa1_Ydj1_Snl1_complex
   ATP + H2O + KLMA 60542 translocate 1 → H+ + ADP + phosphate + KLMA 60542 translocate 2  (cytoplasm)

14259. KLMA_60542_Post_translation_PSTA_sec_SEC61SEC63C_complex
   KLMA 60542 translocate 2 → KLMA 60542 translocate 3  (cytoplasm)

14260. KLMA_60553 signal peptide recognition
   KLMA 60553 peptide → KLMA 60553 translocate 1  (cytoplasm)

14261. KLMA_60553 signal peptide recognition
   KLMA 60553 translocate 1 → KLMA 60553 translocate 2  (cytoplasm)

14262. Biding of KLMA_60553-SRPC-SRC to the translocator SEC61C SRCPC and SRC dissociation
   2 H2O + 2 GTP + KLMA 60553 translocate 2 → H+ + 2 phosphate + 2 GDP + KLMA 60553 translocate 3  (cytoplasm)

14263. Biding of KLMA_60553-SRPC-SRC to the translocator SEC61C alternative SRCPC and SRC dissociation
   2 H2O + 2 GTP + KLMA 60553 translocate 2 → H+ + 2 phosphate + 2 GDP + KLMA 60553 translocate 3  (cytoplasm)

14264. KLMA_60556 signal peptide recognition
   KLMA 60556 peptide → KLMA 60556 translocate 1  (cytoplasm)

14265. KLMA_60556 signal peptide recognition
   KLMA 60556 translocate 1 → KLMA 60556 translocate 2  (cytoplasm)

14266. Biding of KLMA_60556-SRPC-SRC to the translocator SEC61C SRCPC and SRC dissociation
   2 H2O + 2 GTP + KLMA 60556 translocate 2 → H+ + 2 phosphate + 2 GDP + KLMA 60556 translocate 3  (cytoplasm)

14267. Biding of KLMA_60556-SRPC-SRC to the translocator SEC61C alternative SRCPC and SRC dissociation
   2 H2O + 2 GTP + KLMA 60556 translocate 2 → H+ + 2 phosphate + 2 GDP + KLMA 60556 translocate 3  (cytoplasm)

14268. KLMA_60558 signal peptide recognition
   KLMA 60558 peptide → KLMA 60558 translocate 1  (cytoplasm)

14269. KLMA_60558 signal peptide recognition
   KLMA 60558 translocate 1 → KLMA 60558 translocate 2  (cytoplasm)

14270. Biding of KLMA_60558-SRPC-SRC to the translocator SEC61C SRCPC and SRC dissociation
   2 H2O + 2 GTP + KLMA 60558 translocate 2 → H+ + 2 phosphate + 2 GDP + KLMA 60558 translocate 3  (cytoplasm)

14271. Biding of KLMA_60558-SRPC-SRC to the translocator SEC61C alternative SRCPC and SRC dissociation
   2 H2O + 2 GTP + KLMA 60558 translocate 2 → H+ + 2 phosphate + 2 GDP + KLMA 60558 translocate 3  (cytoplasm)

14272. KLMA_70001 signal peptide recognition
   KLMA 70001 peptide → KLMA 70001 translocate 1  (cytoplasm)

14273. KLMA_70001 signal peptide recognition
   KLMA 70001 translocate 1 → KLMA 70001 translocate 2  (cytoplasm)

14274. Biding of KLMA_70001-SRPC-SRC to the translocator SEC61C SRCPC and SRC dissociation
   2 H2O + 2 GTP + KLMA 70001 translocate 2 → H+ + 2 phosphate + 2 GDP + KLMA 70001 translocate 3  (cytoplasm)

14275. Biding of KLMA_70001-SRPC-SRC to the translocator SEC61C alternative SRCPC and SRC dissociation
   2 H2O + 2 GTP + KLMA 70001 translocate 2 → H+ + 2 phosphate + 2 GDP + KLMA 70001 translocate 3  (cytoplasm)

14276. KLMA_70003 signal peptide recognition
   KLMA 70003 peptide → KLMA 70003 translocate 1  (cytoplasm)

14277. KLMA_70003 signal peptide recognition
   KLMA 70003 translocate 1 → KLMA 70003 translocate 2  (cytoplasm)

14278. Biding of KLMA_70003-SRPC-SRC to the translocator SEC61C SRCPC and SRC dissociation
   2 H2O + 2 GTP + KLMA 70003 translocate 2 → H+ + 2 phosphate + 2 GDP + KLMA 70003 translocate 3  (cytoplasm)

14279. Biding of KLMA_70003-SRPC-SRC to the translocator SEC61C alternative SRCPC and SRC dissociation
   2 H2O + 2 GTP + KLMA 70003 translocate 2 → H+ + 2 phosphate + 2 GDP + KLMA 70003 translocate 3  (cytoplasm)

14280. KLMA_70007_Post_translation_PSTA_sec_RAC_complex
   KLMA 70007 peptide → KLMA 70007 translocate 1  (cytoplasm)

14281. KLMA_70007_Post_translation_PSTA_sec_Ssa1_Ydj1_Snl1_complex
   ATP + H2O + KLMA 70007 translocate 1 → H+ + ADP + phosphate + KLMA 70007 translocate 2  (cytoplasm)

14282. KLMA_70007_Post_translation_PSTA_sec_SEC61SEC63C_complex
   KLMA 70007 translocate 2 → KLMA 70007 translocate 3  (cytoplasm)

14283. KLMA_70014 folding into c
   KLMA 70014 peptide → KLMA 70014 folding  (cytoplasm)

14284. KLMA_70014 Misfolding
   KLMA 70014 folding → KLMA 70014 misfolding  (cytoplasm)

14285. KLMA_70014 Misfolding
   KLMA 70014 misfolding → KLMA 70014 subunit  (cytoplasm)

14286. r_KLMA_70014_subunit_degradation
   1045 ATP + 1045 H2O + KLMA 70014 subunit → 1045 H+ + 1045 ADP + 1045 phosphate + 28 L-glycine + 74 L-serine + 50 L-glutamate + 33 L-glutamine + 59 L-aspartate + 37 L-alanine + 47 L-asparagine + 41 L-arginine + 35 L-threonine + 7 L-cysteine + 9 L-tryptophan + 14 L-methionine + 73 L-leucine + 42 L-valine + 45 L-isoleucine + 56 L-lysine + 46 L-proline + 33 L-histidine + 32 L-phenylalanine + 44 L-tyrosine  (cytoplasm)

14287. KLMA_70017 folding into c
   KLMA 70017 peptide → KLMA 70017 folding  (cytoplasm)

14288. KLMA_70017 Misfolding
   KLMA 70017 folding → KLMA 70017 misfolding  (cytoplasm)

14289. KLMA_70017 Misfolding
   KLMA 70017 misfolding → KLMA 70017 subunit  (cytoplasm)

14290. r_KLMA_70017_subunit_degradation
   1420 ATP + 1420 H2O + KLMA 70017 subunit → 1420 H+ + 1420 ADP + 1420 phosphate + 55 L-glycine + 62 L-serine + 98 L-glutamate + 35 L-glutamine + 69 L-aspartate + 83 L-alanine + 43 L-asparagine + 41 L-arginine + 55 L-threonine + 13 L-cysteine + 13 L-tryptophan + 27 L-methionine + 83 L-leucine + 63 L-valine + 71 L-isoleucine + 104 L-lysine + 50 L-proline + 17 L-histidine + 53 L-phenylalanine + 59 L-tyrosine  (cytoplasm)

14291. KLMA_70034 folding into c
   KLMA 70034 peptide → KLMA 70034 folding  (cytoplasm)

14292. KLMA_70034 Misfolding
   KLMA 70034 folding → KLMA 70034 misfolding  (cytoplasm)

14293. KLMA_70034 Misfolding
   KLMA 70034 misfolding → KLMA 70034 subunit  (cytoplasm)

14294. r_KLMA_70034_subunit_degradation
   330 ATP + 330 H2O + KLMA 70034 subunit → 330 H+ + 330 ADP + 330 phosphate + 19 L-glycine + 14 L-serine + 21 L-glutamate + 10 L-glutamine + 19 L-aspartate + 13 L-alanine + 9 L-asparagine + 12 L-arginine + 15 L-threonine + L-cysteine + 2 L-tryptophan + 3 L-methionine + 25 L-leucine + 15 L-valine + 15 L-isoleucine + 21 L-lysine + 9 L-proline + 4 L-histidine + 19 L-phenylalanine + 9 L-tyrosine  (cytoplasm)

14295. KLMA_70044 folding into c
   KLMA 70044 peptide → KLMA 70044 folding  (cytoplasm)

14296. KLMA_70044 Misfolding
   KLMA 70044 folding → KLMA 70044 misfolding  (cytoplasm)

14297. KLMA_70044 Misfolding
   KLMA 70044 misfolding → KLMA 70044 subunit  (cytoplasm)

14298. r_KLMA_70044_subunit_degradation
   460 ATP + 460 H2O + KLMA 70044 subunit → 460 H+ + 460 ADP + 460 phosphate + 35 L-glycine + 16 L-serine + 25 L-glutamate + 5 L-glutamine + 22 L-aspartate + 24 L-alanine + 12 L-asparagine + 10 L-arginine + 17 L-threonine + 5 L-cysteine + 5 L-methionine + 20 L-leucine + 47 L-valine + 24 L-isoleucine + 30 L-lysine + 17 L-proline + 12 L-histidine + 16 L-phenylalanine + 13 L-tyrosine  (cytoplasm)

14299. KLMA_70045 signal peptide recognition
   KLMA 70045 peptide → KLMA 70045 translocate 1  (cytoplasm)

14300. KLMA_70045 signal peptide recognition
   KLMA 70045 translocate 1 → KLMA 70045 translocate 2  (cytoplasm)

14301. Biding of KLMA_70045-SRPC-SRC to the translocator SEC61C SRCPC and SRC dissociation
   2 H2O + 2 GTP + KLMA 70045 translocate 2 → H+ + 2 phosphate + 2 GDP + KLMA 70045 translocate 3  (cytoplasm)

14302. Biding of KLMA_70045-SRPC-SRC to the translocator SEC61C alternative SRCPC and SRC dissociation
   2 H2O + 2 GTP + KLMA 70045 translocate 2 → H+ + 2 phosphate + 2 GDP + KLMA 70045 translocate 3  (cytoplasm)

14303. KLMA_70050 signal peptide recognition
   KLMA 70050 peptide → KLMA 70050 translocate 1  (cytoplasm)

14304. KLMA_70050 signal peptide recognition
   KLMA 70050 translocate 1 → KLMA 70050 translocate 2  (cytoplasm)

14305. Biding of KLMA_70050-SRPC-SRC to the translocator SEC61C SRCPC and SRC dissociation
   2 H2O + 2 GTP + KLMA 70050 translocate 2 → H+ + 2 phosphate + 2 GDP + KLMA 70050 translocate 3  (cytoplasm)

14306. Biding of KLMA_70050-SRPC-SRC to the translocator SEC61C alternative SRCPC and SRC dissociation
   2 H2O + 2 GTP + KLMA 70050 translocate 2 → H+ + 2 phosphate + 2 GDP + KLMA 70050 translocate 3  (cytoplasm)

14307. KLMA_70082 folding into c
   KLMA 70082 peptide → KLMA 70082 folding  (cytoplasm)

14308. KLMA_70082 Misfolding
   KLMA 70082 folding → KLMA 70082 misfolding  (cytoplasm)

14309. KLMA_70082 Misfolding
   KLMA 70082 misfolding → KLMA 70082 subunit  (cytoplasm)

14310. r_KLMA_70082_subunit_degradation
   469 ATP + 469 H2O + KLMA 70082 subunit → 469 H+ + 469 ADP + 469 phosphate + 30 L-glycine + 21 L-serine + 26 L-glutamate + 2 L-glutamine + 20 L-aspartate + 20 L-alanine + 18 L-asparagine + 10 L-arginine + 19 L-threonine + L-cysteine + 3 L-tryptophan + 6 L-methionine + 35 L-leucine + 43 L-valine + 29 L-isoleucine + 29 L-lysine + 22 L-proline + 6 L-histidine + 11 L-phenylalanine + 11 L-tyrosine  (cytoplasm)

14311. KLMA_70083_Post_translation_PSTA_sec_RAC_complex
   KLMA 70083 peptide → KLMA 70083 translocate 1  (cytoplasm)

14312. KLMA_70083_Post_translation_PSTA_sec_Ssa1_Ydj1_Snl1_complex
   ATP + H2O + KLMA 70083 translocate 1 → H+ + ADP + phosphate + KLMA 70083 translocate 2  (cytoplasm)

14313. KLMA_70083_Post_translation_PSTA_sec_SEC61SEC63C_complex
   KLMA 70083 translocate 2 → KLMA 70083 translocate 3  (cytoplasm)

14314. KLMA_70086 signal peptide recognition
   KLMA 70086 peptide → KLMA 70086 translocate 1  (cytoplasm)

14315. KLMA_70086 signal peptide recognition
   KLMA 70086 translocate 1 → KLMA 70086 translocate 2  (cytoplasm)

14316. Biding of KLMA_70086-SRPC-SRC to the translocator SEC61C SRCPC and SRC dissociation
   2 H2O + 2 GTP + KLMA 70086 translocate 2 → H+ + 2 phosphate + 2 GDP + KLMA 70086 translocate 3  (cytoplasm)

14317. Biding of KLMA_70086-SRPC-SRC to the translocator SEC61C alternative SRCPC and SRC dissociation
   2 H2O + 2 GTP + KLMA 70086 translocate 2 → H+ + 2 phosphate + 2 GDP + KLMA 70086 translocate 3  (cytoplasm)

14318. KLMA_70102 folding into c
   KLMA 70102 peptide → KLMA 70102 folding  (cytoplasm)

14319. KLMA_70102 Misfolding
   KLMA 70102 folding → KLMA 70102 misfolding  (cytoplasm)

14320. KLMA_70102 Misfolding
   KLMA 70102 misfolding → KLMA 70102 subunit  (cytoplasm)

14321. r_KLMA_70102_subunit_degradation
   828 ATP + 828 H2O + KLMA 70102 subunit → 828 H+ + 828 ADP + 828 phosphate + 25 L-glycine + 59 L-serine + 33 L-glutamate + 20 L-glutamine + 42 L-aspartate + 25 L-alanine + 48 L-asparagine + 34 L-arginine + 42 L-threonine + 10 L-cysteine + 15 L-tryptophan + 15 L-methionine + 57 L-leucine + 35 L-valine + 35 L-isoleucine + 42 L-lysine + 21 L-proline + 18 L-histidine + 32 L-phenylalanine + 30 L-tyrosine  (cytoplasm)

14322. KLMA_70104 signal peptide recognition
   KLMA 70104 peptide → KLMA 70104 translocate 1  (cytoplasm)

14323. KLMA_70104 signal peptide recognition
   KLMA 70104 translocate 1 → KLMA 70104 translocate 2  (cytoplasm)

14324. Biding of KLMA_70104-SRPC-SRC to the translocator SEC61C SRCPC and SRC dissociation
   2 H2O + 2 GTP + KLMA 70104 translocate 2 → H+ + 2 phosphate + 2 GDP + KLMA 70104 translocate 3  (cytoplasm)

14325. Biding of KLMA_70104-SRPC-SRC to the translocator SEC61C alternative SRCPC and SRC dissociation
   2 H2O + 2 GTP + KLMA 70104 translocate 2 → H+ + 2 phosphate + 2 GDP + KLMA 70104 translocate 3  (cytoplasm)

14326. KLMA_70123 folding into c
   KLMA 70123 peptide → KLMA 70123 folding  (cytoplasm)

14327. KLMA_70123 Misfolding
   KLMA 70123 folding → KLMA 70123 misfolding  (cytoplasm)

14328. KLMA_70123 Misfolding
   KLMA 70123 misfolding → KLMA 70123 subunit  (cytoplasm)

14329. r_KLMA_70123_subunit_degradation
   479 ATP + 479 H2O + KLMA 70123 subunit → 479 H+ + 479 ADP + 479 phosphate + 35 L-glycine + 21 L-serine + 30 L-glutamate + 10 L-glutamine + 20 L-aspartate + 29 L-alanine + 18 L-asparagine + 20 L-arginine + 16 L-threonine + 6 L-cysteine + 8 L-tryptophan + 10 L-methionine + 21 L-leucine + 23 L-valine + 20 L-isoleucine + 22 L-lysine + 18 L-proline + 11 L-histidine + 14 L-phenylalanine + 18 L-tyrosine  (cytoplasm)

14330. KLMA_70127 folding into c
   KLMA 70127 peptide → KLMA 70127 folding  (cytoplasm)

14331. KLMA_70127 Misfolding
   KLMA 70127 folding → KLMA 70127 misfolding  (cytoplasm)

14332. KLMA_70127 Misfolding
   KLMA 70127 misfolding → KLMA 70127 subunit  (cytoplasm)

14333. r_KLMA_70127_subunit_degradation
   674 ATP + 674 H2O + KLMA 70127 subunit → 674 H+ + 674 ADP + 674 phosphate + 41 L-glycine + 32 L-serine + 44 L-glutamate + 17 L-glutamine + 33 L-aspartate + 42 L-alanine + 19 L-asparagine + 22 L-arginine + 24 L-threonine + 4 L-cysteine + 4 L-tryptophan + 11 L-methionine + 44 L-leucine + 37 L-valine + 33 L-isoleucine + 51 L-lysine + 19 L-proline + 5 L-histidine + 18 L-phenylalanine + 20 L-tyrosine  (cytoplasm)

14334. KLMA_70145_Post_translation_PSTA_sec_RAC_complex
   KLMA 70145 peptide → KLMA 70145 translocate 1  (cytoplasm)

14335. KLMA_70145_Post_translation_PSTA_sec_Ssa1_Ydj1_Snl1_complex
   ATP + H2O + KLMA 70145 translocate 1 → H+ + ADP + phosphate + KLMA 70145 translocate 2  (cytoplasm)

14336. KLMA_70145_Post_translation_PSTA_sec_SEC61SEC63C_complex
   KLMA 70145 translocate 2 → KLMA 70145 translocate 3  (cytoplasm)

14337. KLMA_70152 signal peptide recognition
   KLMA 70152 peptide → KLMA 70152 translocate 1  (cytoplasm)

14338. KLMA_70152 signal peptide recognition
   KLMA 70152 translocate 1 → KLMA 70152 translocate 2  (cytoplasm)

14339. Biding of KLMA_70152-SRPC-SRC to the translocator SEC61C SRCPC and SRC dissociation
   2 H2O + 2 GTP + KLMA 70152 translocate 2 → H+ + 2 phosphate + 2 GDP + KLMA 70152 translocate 3  (cytoplasm)

14340. Biding of KLMA_70152-SRPC-SRC to the translocator SEC61C alternative SRCPC and SRC dissociation
   2 H2O + 2 GTP + KLMA 70152 translocate 2 → H+ + 2 phosphate + 2 GDP + KLMA 70152 translocate 3  (cytoplasm)

14341. KLMA_70159 folding into c
   KLMA 70159 peptide → KLMA 70159 folding  (cytoplasm)

14342. KLMA_70159 Misfolding
   KLMA 70159 folding → KLMA 70159 misfolding  (cytoplasm)

14343. KLMA_70159 Misfolding
   KLMA 70159 misfolding → KLMA 70159 subunit  (cytoplasm)

14344. r_KLMA_70159_subunit_degradation
   600 ATP + 600 H2O + KLMA 70159 subunit → 600 H+ + 600 ADP + 600 phosphate + 19 L-glycine + 57 L-serine + 27 L-glutamate + 18 L-glutamine + 27 L-aspartate + 25 L-alanine + 35 L-asparagine + 25 L-arginine + 38 L-threonine + 7 L-cysteine + L-tryptophan + 8 L-methionine + 34 L-leucine + 17 L-valine + 22 L-isoleucine + 24 L-lysine + 12 L-proline + 17 L-histidine + 27 L-phenylalanine + 23 L-tyrosine  (cytoplasm)

14345. KLMA_70162 folding into c
   KLMA 70162 peptide → KLMA 70162 folding  (cytoplasm)

14346. KLMA_70162 Misfolding
   KLMA 70162 folding → KLMA 70162 misfolding  (cytoplasm)

14347. KLMA_70162 Misfolding
   KLMA 70162 misfolding → KLMA 70162 subunit  (cytoplasm)

14348. r_KLMA_70162_subunit_degradation
   404 ATP + 404 H2O + KLMA 70162 subunit → 404 H+ + 404 ADP + 404 phosphate + 15 L-glycine + 21 L-serine + 20 L-glutamate + 13 L-glutamine + 23 L-aspartate + 14 L-alanine + 14 L-asparagine + 14 L-arginine + 18 L-threonine + 8 L-cysteine + 5 L-tryptophan + 5 L-methionine + 27 L-leucine + 23 L-valine + 19 L-isoleucine + 23 L-lysine + 14 L-proline + 6 L-histidine + 15 L-phenylalanine + 15 L-tyrosine  (cytoplasm)

14349. KLMA_70170 folding into c
   KLMA 70170 peptide → KLMA 70170 folding  (cytoplasm)

14350. KLMA_70170 Misfolding
   KLMA 70170 folding → KLMA 70170 misfolding  (cytoplasm)

14351. KLMA_70170 Misfolding
   KLMA 70170 misfolding → KLMA 70170 subunit  (cytoplasm)

14352. r_KLMA_70170_subunit_degradation
   1142 ATP + 1142 H2O + KLMA 70170 subunit → 1142 H+ + 1142 ADP + 1142 phosphate + 46 L-glycine + 59 L-serine + 59 L-glutamate + 31 L-glutamine + 52 L-aspartate + 68 L-alanine + 47 L-asparagine + 44 L-arginine + 55 L-threonine + 13 L-cysteine + 11 L-tryptophan + 27 L-methionine + 65 L-leucine + 48 L-valine + 67 L-isoleucine + 53 L-lysine + 44 L-proline + 21 L-histidine + 33 L-phenylalanine + 37 L-tyrosine  (cytoplasm)

14353. KLMA_70179 folding into c
   KLMA 70179 peptide → KLMA 70179 folding  (cytoplasm)

14354. KLMA_70179 Misfolding
   KLMA 70179 folding → KLMA 70179 misfolding  (cytoplasm)

14355. KLMA_70179 Misfolding
   KLMA 70179 misfolding → KLMA 70179 subunit  (cytoplasm)

14356. r_KLMA_70179_subunit_degradation
   720 ATP + 720 H2O + KLMA 70179 subunit → 720 H+ + 720 ADP + 720 phosphate + 41 L-glycine + 38 L-serine + 39 L-glutamate + 28 L-glutamine + 31 L-aspartate + 56 L-alanine + 16 L-asparagine + 20 L-arginine + 32 L-threonine + 7 L-cysteine + 12 L-tryptophan + 16 L-methionine + 45 L-leucine + 30 L-valine + 30 L-isoleucine + 41 L-lysine + 20 L-proline + 12 L-histidine + 20 L-phenylalanine + 21 L-tyrosine  (cytoplasm)

14357. KLMA_70183 folding into c
   KLMA 70183 peptide → KLMA 70183 folding  (cytoplasm)

14358. KLMA_70183 Misfolding
   KLMA 70183 folding → KLMA 70183 misfolding  (cytoplasm)

14359. KLMA_70183 Misfolding
   KLMA 70183 misfolding → KLMA 70183 subunit  (cytoplasm)

14360. r_KLMA_70183_subunit_degradation
   322 ATP + 322 H2O + KLMA 70183 subunit → 322 H+ + 322 ADP + 322 phosphate + 18 L-glycine + 8 L-serine + 18 L-glutamate + 2 L-glutamine + 19 L-aspartate + 29 L-alanine + 9 L-asparagine + 6 L-arginine + 10 L-threonine + 3 L-cysteine + 5 L-tryptophan + 3 L-methionine + 16 L-leucine + 15 L-valine + 21 L-isoleucine + 23 L-lysine + 14 L-proline + 7 L-histidine + 14 L-phenylalanine + 9 L-tyrosine  (cytoplasm)

14361. KLMA_70185 signal peptide recognition
   KLMA 70185 peptide → KLMA 70185 translocate 1  (cytoplasm)

14362. KLMA_70185 signal peptide recognition
   KLMA 70185 translocate 1 → KLMA 70185 translocate 2  (cytoplasm)

14363. Biding of KLMA_70185-SRPC-SRC to the translocator SEC61C SRCPC and SRC dissociation
   2 H2O + 2 GTP + KLMA 70185 translocate 2 → H+ + 2 phosphate + 2 GDP + KLMA 70185 translocate 3  (cytoplasm)

14364. Biding of KLMA_70185-SRPC-SRC to the translocator SEC61C alternative SRCPC and SRC dissociation
   2 H2O + 2 GTP + KLMA 70185 translocate 2 → H+ + 2 phosphate + 2 GDP + KLMA 70185 translocate 3  (cytoplasm)

14365. KLMA_70186_Post_translation_PSTA_sec_RAC_complex
   KLMA 70186 peptide → KLMA 70186 translocate 1  (cytoplasm)

14366. KLMA_70186_Post_translation_PSTA_sec_Ssa1_Ydj1_Snl1_complex
   ATP + H2O + KLMA 70186 translocate 1 → H+ + ADP + phosphate + KLMA 70186 translocate 2  (cytoplasm)

14367. KLMA_70186_Post_translation_PSTA_sec_SEC61SEC63C_complex
   KLMA 70186 translocate 2 → KLMA 70186 translocate 3  (cytoplasm)

14368. KLMA_70191 signal peptide recognition
   KLMA 70191 peptide → KLMA 70191 translocate 1  (cytoplasm)

14369. KLMA_70191 signal peptide recognition
   KLMA 70191 translocate 1 → KLMA 70191 translocate 2  (cytoplasm)

14370. Biding of KLMA_70191-SRPC-SRC to the translocator SEC61C SRCPC and SRC dissociation
   2 H2O + 2 GTP + KLMA 70191 translocate 2 → H+ + 2 phosphate + 2 GDP + KLMA 70191 translocate 3  (cytoplasm)

14371. Biding of KLMA_70191-SRPC-SRC to the translocator SEC61C alternative SRCPC and SRC dissociation
   2 H2O + 2 GTP + KLMA 70191 translocate 2 → H+ + 2 phosphate + 2 GDP + KLMA 70191 translocate 3  (cytoplasm)

14372. KLMA_70192 folding into c
   KLMA 70192 peptide → KLMA 70192 folding  (cytoplasm)

14373. KLMA_70192 Misfolding
   KLMA 70192 folding → KLMA 70192 misfolding  (cytoplasm)

14374. KLMA_70192 Misfolding
   KLMA 70192 misfolding → KLMA 70192 subunit  (cytoplasm)

14375. r_KLMA_70192_subunit_degradation
   419 ATP + 419 H2O + KLMA 70192 subunit → 419 H+ + 419 ADP + 419 phosphate + 22 L-glycine + 30 L-serine + 19 L-glutamate + 11 L-glutamine + 19 L-aspartate + 25 L-alanine + 14 L-asparagine + 15 L-arginine + 16 L-threonine + 3 L-cysteine + 4 L-tryptophan + 6 L-methionine + 21 L-leucine + 24 L-valine + 23 L-isoleucine + 23 L-lysine + 17 L-proline + 10 L-histidine + 17 L-phenylalanine + 5 L-tyrosine  (cytoplasm)

14376. KLMA_70193 folding into c
   KLMA 70193 peptide → KLMA 70193 folding  (cytoplasm)

14377. KLMA_70193 Misfolding
   KLMA 70193 folding → KLMA 70193 misfolding  (cytoplasm)

14378. KLMA_70193 Misfolding
   KLMA 70193 misfolding → KLMA 70193 subunit  (cytoplasm)

14379. r_KLMA_70193_subunit_degradation
   976 ATP + 976 H2O + KLMA 70193 subunit → 976 H+ + 976 ADP + 976 phosphate + 49 L-glycine + 56 L-serine + 59 L-glutamate + 26 L-glutamine + 43 L-aspartate + 31 L-alanine + 32 L-asparagine + 21 L-arginine + 47 L-threonine + 17 L-cysteine + 9 L-tryptophan + 23 L-methionine + 63 L-leucine + 52 L-valine + 50 L-isoleucine + 51 L-lysine + 41 L-proline + 18 L-histidine + 33 L-phenylalanine + 31 L-tyrosine  (cytoplasm)

14380. KLMA_70199 signal peptide recognition
   KLMA 70199 peptide → KLMA 70199 translocate 1  (cytoplasm)

14381. KLMA_70199 signal peptide recognition
   KLMA 70199 translocate 1 → KLMA 70199 translocate 2  (cytoplasm)

14382. Biding of KLMA_70199-SRPC-SRC to the translocator SEC61C SRCPC and SRC dissociation
   2 H2O + 2 GTP + KLMA 70199 translocate 2 → H+ + 2 phosphate + 2 GDP + KLMA 70199 translocate 3  (cytoplasm)

14383. Biding of KLMA_70199-SRPC-SRC to the translocator SEC61C alternative SRCPC and SRC dissociation
   2 H2O + 2 GTP + KLMA 70199 translocate 2 → H+ + 2 phosphate + 2 GDP + KLMA 70199 translocate 3  (cytoplasm)

14384. KLMA_70202 signal peptide recognition
   KLMA 70202 peptide → KLMA 70202 translocate 1  (cytoplasm)

14385. KLMA_70202 signal peptide recognition
   KLMA 70202 translocate 1 → KLMA 70202 translocate 2  (cytoplasm)

14386. Biding of KLMA_70202-SRPC-SRC to the translocator SEC61C SRCPC and SRC dissociation
   2 H2O + 2 GTP + KLMA 70202 translocate 2 → H+ + 2 phosphate + 2 GDP + KLMA 70202 translocate 3  (cytoplasm)

14387. Biding of KLMA_70202-SRPC-SRC to the translocator SEC61C alternative SRCPC and SRC dissociation
   2 H2O + 2 GTP + KLMA 70202 translocate 2 → H+ + 2 phosphate + 2 GDP + KLMA 70202 translocate 3  (cytoplasm)

14388. KLMA_70214_Post_translation_PSTA_sec_RAC_complex
   KLMA 70214 peptide → KLMA 70214 translocate 1  (cytoplasm)

14389. KLMA_70214_Post_translation_PSTA_sec_Ssa1_Ydj1_Snl1_complex
   ATP + H2O + KLMA 70214 translocate 1 → H+ + ADP + phosphate + KLMA 70214 translocate 2  (cytoplasm)

14390. KLMA_70214_Post_translation_PSTA_sec_SEC61SEC63C_complex
   KLMA 70214 translocate 2 → KLMA 70214 translocate 3  (cytoplasm)

14391. KLMA_70216 signal peptide recognition
   KLMA 70216 peptide → KLMA 70216 translocate 1  (cytoplasm)

14392. KLMA_70216 signal peptide recognition
   KLMA 70216 translocate 1 → KLMA 70216 translocate 2  (cytoplasm)

14393. Biding of KLMA_70216-SRPC-SRC to the translocator SEC61C SRCPC and SRC dissociation
   2 H2O + 2 GTP + KLMA 70216 translocate 2 → H+ + 2 phosphate + 2 GDP + KLMA 70216 translocate 3  (cytoplasm)

14394. Biding of KLMA_70216-SRPC-SRC to the translocator SEC61C alternative SRCPC and SRC dissociation
   2 H2O + 2 GTP + KLMA 70216 translocate 2 → H+ + 2 phosphate + 2 GDP + KLMA 70216 translocate 3  (cytoplasm)